One subsystem of blankName (saracardoso/Metabolic_Models), a genome-scale metabolic model of Homo sapiens: 8 reactions and 40 genes.

reaction | equation | compartment | EC | gene rule | PMID
MAR07598 | 2-acyl-1-alkyl-sn-glycero-3-phosphate + H2O → 1-alkyl-2-acylglycerol + Pi | cytosol | 3.1.3.4 | PLPP1 or LPIN2 or PLPPR2 or PLPPR4 or PLPPR3 or LPIN3 or LPIN1 or PLPP2 or PLPP5 or PLPP3 or PLPP4 | - Closed in the default model.
MAR07600 | 1-alkyl-2-acylglycerol + CDP-choline → 1-radyl-2-acyl-sn-glycero-3-phosphocholine + CMP + H+ | cytosol | 2.7.8.2 | CHPT1 or CEPT1 | - Closed in the default model.
MAR07615 | 1-radyl-2-acyl-sn-glycero-3-phosphocholine + H2O → 1-organyl-2-lyso-sn-glycero-3-phosphocholine + H+ + fatty acid pool | cytosol | 3.1.1.4 | PLA2G10 or PLA2G3 or PLA2G4C or PLA2G4A or PLA2G2D or PLA2G12A or PLA2G5 or PLA2G12B or PLA2G2F or PLA2G4D or PLB1 or PLA2G4F or JMJD7-PLA2G4B or PLA2G1B or PLAAT3 or PLA2G6 or PLA2G2C or PLA2G4E or PLA2G2A or PLA2G2E or PLA2G4B | - Closed in the default model.
MAR07614 | 1-organyl-2-lyso-sn-glycero-3-phosphocholine + acyl-CoA pool → 1-radyl-2-acyl-sn-glycero-3-phosphocholine + CoA | cytosol | 2.3.1.23 | LPCAT2 or LPCAT3 or LPCAT1 or LPCAT4 | - Closed in the default model.
MAR07610 | 1-alkyl-2-acetyl-sn-glycerol + CDP-choline ⇌ 2-acetyl-1-alkyl-sn-glycero-3-phosphocholine + CMP + H+ | cytosol | 2.7.8.2 | CHPT1 or CEPT1 | -
fatty acyl-CoA reduction | 2 H+ + 2 NADPH + acyl-CoA pool → CoA + 2 NADP+ + Hydroxy Alkyl Chain | peroxisome | - | FAR2 or FAR1 | -
MAR07602 | 1-(1-alkenyl)-sn-glycero-3-phosphoethanolamine + acyl-CoA pool → CoA + O-1-alk-1-enyl-2-acyl-sn-glycero-3-phosphoethanolamine | cytosol | 2.3.1.23 | LPCAT2 or LPCAT3 or LPCAT1 or LPCAT4 | - Closed in the default model.
MAR07603 | H2O + O-1-alk-1-enyl-2-acyl-sn-glycero-3-phosphoethanolamine → 1-(1-alkenyl)-sn-glycero-3-phosphoethanolamine + H+ + fatty acid pool | cytosol | 3.1.1.4 | PLA2G10 or PLA2G3 or PLA2G4C or PLA2G4A or PLA2G2D or PLA2G12A or PLA2G5 or PLA2G12B or PLA2G2F or PLA2G4D or PLB1 or PLA2G4F or JMJD7-PLA2G4B or PLA2G1B or PLAAT3 or PLA2G6 or PLA2G2C or PLA2G4E or PLA2G2A or PLA2G2E or PLA2G4B | - Closed in the default model.

Subsystem: Ether lipid metabolism